One subsystem of ecoli_cf_base (nlarusstone/cf_fba), a genome-scale metabolic model of Escherichia coli str. K-12 substr. MG1655: 12 reactions and 15 genes.
The model file names no subsystems; reactions are grouped by the subsystem or pathway that their identifiers have in BiGG, VMH, KEGG or MetaCyc, so a group may be only a fragment of its pathway.

- D-Glucose 6-phosphate + NADP+ <-> 6-phospho-D-glucono-1,5-lactone + H+ + NADPH in the cytoplasm. glucose 6-phosphate dehydrogenase (EC 1.1.1.363, 1.1.1.49), encoded by zwf [b1852].
- 6-phospho-D-glucono-1,5-lactone + H2O -> 6-Phospho-D-gluconate + H+ in the cytoplasm. 6-phosphogluconolactonase (EC 3.1.1.31), encoded by pgl [b0767].
- 6-Phospho-D-gluconate -> 2-Dehydro-3-deoxy-D-gluconate 6-phosphate + H2O in the cytoplasm. 6-phosphogluconate dehydratase (EC 4.2.1.12), encoded by edd [b1851].
- 2-Dehydro-3-deoxy-D-gluconate 6-phosphate -> Glyceraldehyde 3-phosphate + Pyruvate in the cytoplasm. 2-dehydro-3-deoxy-phosphogluconate aldolase (EC 4.1.2.14, 4.1.2.55), encoded by eda [b1850].
- Glyceraldehyde 3-phosphate + Sedoheptulose 7-phosphate <-> D-Erythrose 4-phosphate + D-Fructose 6-phosphate in the cytoplasm. transaldolase (EC 2.2.1.2), encoded by talA [b2464] or talB [b0008].
- Sedoheptulose 1,7-bisphosphate <-> Dihydroxyacetone phosphate + D-Erythrose 4-phosphate in the cytoplasm. Sedoheptulose 1,7-bisphosphate D-glyceraldehyde-3-phosphate-lyase (EC 4.1.2, 4.1.2.13), encoded by fbaA [b2925].
- D-Erythrose 4-phosphate + D-Xylulose 5-phosphate <-> D-Fructose 6-phosphate + Glyceraldehyde 3-phosphate in the cytoplasm. transketolase (EC 2.2.1.1), encoded by tktA [b2935] or tktB [b2465].
- alpha-D-Ribose 5-phosphate + D-Xylulose 5-phosphate <-> Glyceraldehyde 3-phosphate + Sedoheptulose 7-phosphate in the cytoplasm. transketolase (EC 2.2.1.1), encoded by tktA [b2935] or tktB [b2465].
- ATP + Sedoheptulose 7-phosphate -> ADP + H+ + Sedoheptulose 1,7-bisphosphate in the cytoplasm. phosphofructokinase (s7p) (EC 2.7.1, 2.7.1.11), encoded by pfkA [b3916].
- 6-Phospho-D-gluconate + NADP+ -> CO2 + NADPH + D-Ribulose 5-phosphate in the cytoplasm. phosphogluconate dehydrogenase (EC 1.1.1.351, 1.1.1.44), encoded by gnd [b2029].
- D-Ribulose 5-phosphate <-> D-Xylulose 5-phosphate in the cytoplasm. ribulose 5-phosphate 3-epimerase (EC 5.1.3.1), encoded by sgcE [b4301] or rpe [b3386].
- alpha-D-Ribose 5-phosphate <-> D-Ribulose 5-phosphate in the cytoplasm. ribose-5-phosphate isomerase (EC 5.3.1.6), encoded by rpiA [b2914] or rpiB [b4090].

Genes: eda, edd, fbaA, zwf, gnd, pfkA, pgl, sgcE, rpe, rpiA, rpiB, talA, talB, tktA, tktB

Subsystem: Pentose phosphate pathway